# De Novo Triacylglycerol Biosynthesis TG(8:0/a-25:0/i-17:0) (SMP0037510, PW038413)

Organism: Homo sapiens
Category: Metabolic

## Reactions and transport
1. NADH + Dihydroxyacetone phosphate + Hydrogen Ion => NAD + Glycerol 3-phosphate; catalysed by Glycerol-3-phosphate dehydrogenase [NAD(+)], cytoplasmic (GPD1)
2. Octanoyl-CoA + Glycerol 3-phosphate => Coenzyme A + LPA(8:0/0:0); catalysed by Glycerol-3-phosphate acyltransferase 1, mitochondrial (GPAM)
3. LPA(8:0/0:0) + Anteisopentacosanoyl-CoA => Coenzyme A + PA(8:0/a-25:0); catalysed by 1-acyl-sn-glycerol-3-phosphate acyltransferase alpha (AGPAT1)
4. PA(8:0/a-25:0) + Water => DG(8:0/a-25:0/0:0) + Phosphate; catalysed by Phosphatidate phosphatase LPIN1 (LPIN1)
5. Isoheptadecanoyl-CoA + DG(8:0/a-25:0/0:0) => Coenzyme A + TG(8:0/a-25:0/i-17:0); catalysed by Diacylglycerol O-acyltransferase 1 (DGAT1)

## Linked pathways
Glycolysis via Dihydroxyacetone phosphate

## Proteins
Glycerol-3-phosphate acyltransferase 1, mitochondrial (GPAM, Q9HCL2); Glycerol-3-phosphate dehydrogenase [NAD(+)], cytoplasmic (GPD1, P21695); 1-acyl-sn-glycerol-3-phosphate acyltransferase alpha (AGPAT1, Q99943); Diacylglycerol O-acyltransferase 1 (DGAT1, O75907); Phosphatidate phosphatase LPIN1 (LPIN1, Q14693)

## Metabolites
Anteisopentacosanoyl-CoA; Coenzyme A; DG(8:0/a-25:0/0:0); Dihydroxyacetone phosphate; Glycerol 3-phosphate; Hydrogen Ion; Isoheptadecanoyl-CoA; LPA(8:0/0:0); NAD; NADH; Octanoyl-CoA; PA(8:0/a-25:0); Phosphate; TG(8:0/a-25:0/i-17:0); Water

## Summary
A triglyceride (TG, triacylglycerol, TAG, or triacylglyceride) is an ester derived from glycerol and three fatty acids. Triglycerides are the main constituents of body fat in humans and other animals, as well as vegetable fat. They are also present in the blood to enable the bidirectional transference of adipose fat and blood glucose from the liver, and are a major component of human skin oils. (Wikipedia) De novo biosynthesis of triglycerides is also known as the phosphatidic acid pathway, and it is mainly associated with the liver and adipose tissue. All membrane-localized enzymes are coloured dark green in the image. First, dihydroxyacetone phosphate (or glycerone phosphate) from glycolysis is used by the cytosolic enzyme glycerol-3-phosphate dehydrogenase [NAD(+)] to synthesize sn-glycerol 3-phosphate. Second, the mitochondrial outer membrane enzyme glycerol-3-phosphate acyltransferase esterifies an acyl-group to the sn-1 position of sn-glycerol 3-phosphate to form 1-acyl-sn-glycerol 3-phosphate (lysophosphatidic acid or LPA). The next three steps are localized to the endoplasmic reticulum membrane. The enzyme 1-acyl-sn-glycerol-3-phosphate acyltransferase converts LPA into phosphatidic acid (1,2-diacyl-sn-glycerol 3-phosphate) by esterifying an acyl-group to the sn-2 position of the glycerol backbone. Next, magnesium-dependent phosphatidate phosphatase catalyzes the conversion of phosphatidic acid into diacylglycerol. Last, the enzyme diacylglycerol O-acyltransferase synthesizes triacylglycerol from diacylglycerol and a fatty acyl-CoA.

## References
PMID 18238778, PMID 21873652, PMID 16214399, PMID 8944226, PMID 24549054, PMID 7772607, PMID 14702039, PMID 17974005